Riboflavin metabolism in Pyramidobacter piscolens (metagenomic species pangenome msp_0409)
Subsystem of Gut microbiome atlas model msp_0409, a genome-scale metabolic model of Pyramidobacter piscolens (metagenomic species pangenome msp_0409). It holds 9 reactions.
The model file names no subsystems; reactions are grouped by the subsystem or pathway that their identifiers have in BiGG, VMH, KEGG or MetaCyc, so a group may be only a fragment of its pathway.

1. GTP 7,8-8,9-dihydrolase (pyrophosphate-forming), EC 3.5.4.25
   3 H2O + GTP → PPi + Formate + H+ + 2,5-Diamino-6-(5'-phosphoribosylamino)-4-pyrimidineone  (cytosol)

2. 2,5-Diamino-6-hydroxy-4-(5-phosphoribosylamino)-pyrimidine, EC 3.5.4.26
   H2O + H+ + 2,5-Diamino-6-(5'-phosphoribosylamino)-4-pyrimidineone → NH3 + 5-Amino-6--5-phosphoribosylaminouracil  (cytosol)

3. 5-amino-6-(5-phosphoribitylamino)uracil:NADP+ 1'-oxidoreductase, EC 1.1.1.193
   NADPH + H+ + 5-Amino-6--5-phosphoribosylaminouracil → NADP + 5-Amino-6--5-phosphoribitylaminouracil  (cytosol)

4. pyrimidine phosphatase, EC 3.1.3.-
   H2O + 5-Amino-6--5-phosphoribitylaminouracil → Phosphate + H+ + 4--1-D-Ribitylamino-5-aminouracil  (cytosol)

5. 6,7-Dimethyl-8-(1-D-ribityl)lumazine:6,7-dimethyl-8-(1-D-ribityl), EC 2.5.1.9
   4--1-D-Ribitylamino-5-aminouracil + 3-4-dihydroxy-2-butanone4-phosphate ⇌ 2 H2O + Phosphate + H+ + 6-7-Dimethyl-8--1-D-ribityllumazine  (cytosol)

6. 6,7-Dimethyl-8-(1-D-ribityl)lumazine:6,7-dimethyl-8-(1-D-ribityl), EC 2.5.1.9
   2 6-7-Dimethyl-8--1-D-ribityllumazine → Riboflavin + 4--1-D-Ribitylamino-5-aminouracil  (cytosol)

7. ATP:riboflavin 5'-phosphotransferase, EC 2.7.1.26
   ATP + Riboflavin → ADP + FMN  (cytosol)

8. ATP:FMN adenylyltransferase, EC 2.7.7.2
   ATP + FMN → PPi + FAD  (cytosol)

9. 3,4-Dihydroxy-2-butanone 4-phosphate synthase, EC 4.1.99.12
   D-Ribulose5-phosphate → Formate + H+ + 3-4-dihydroxy-2-butanone4-phosphate  (cytosol)